AGORA2 Escherichia coli O103H2 str 12009: Purine catabolism
Organism: Escherichia coli O103H2 str 12009
17 reactions and 26 genes.

- 5-amino-1-(5-phospho-D-ribosyl)imidazole-4-carboxylate + H+ → 5-amino-1-(5-phospho-D-ribosyl)imidazole + CO2 in the cytosol. 5aizc decarboxylase (EC 4.1.1.21), encoded by (ECO103_RS02580 and ECO103_RS02585) or ECO103_RS02580 or ECO103_RS02585.
- 5-Hydroxyisourate + H2O ⇌ 5-Hydroxy-2-oxo-4-ureido-2,5-dihydro-1H-imidazole-5-carboxylate + H+ in the cytosol. 5-Hydroxyisourate amidohydrolase, encoded by ECO103_RS05870 or WP_000126556.1.
- Adenosine + H2O + H+ → Inosine + Ammonium in the cytosol. Adenosine Deaminase (EC 3.5.4.4), encoded by WP_000567490.1 or ECO103_RS09235.
- Inosine + phosphate ⇌ Hypoxanthine + alpha-D-Ribose 1-phosphate in the cytosol. Purine-Nucleoside Phosphorylase (Inosine) (EC 2.4.2.1, 2.4.2.15), encoded by ECO103_RS27850 or ECO103_RS15455 or (WP_000224877.1 or WP_000084573.1).
- Deoxyinosine + phosphate ⇌ 2-Deoxy-D-ribose 1-phosphate + Hypoxanthine in the cytosol. Purine-Nucleoside Phosphorylase (Deoxyinosine) (EC 2.4.2.1, 2.4.2.4), encoded by ECO103_RS27850 or ECO103_RS15455 or (WP_000224877.1 or WP_000084573.1).
- 2-deoxyadenosine + phosphate ⇌ 2-Deoxy-D-ribose 1-phosphate + Adenine in the cytosol. Purine-Nucleoside Phosphorylase (Deoxyadenosine) (EC 2.4.2.1), encoded by ECO103_RS27850 or ECO103_RS15455 or (WP_000224877.1 or WP_000084573.1).
- Deoxyguanosine + phosphate ⇌ 2-Deoxy-D-ribose 1-phosphate + Guanine in the cytosol. Purine-Nucleoside Phosphorylase (Deoxyguanosine) (EC 2.4.2.1, 2.4.2.4), encoded by ECO103_RS27850 or ECO103_RS15455 or (WP_000084573.1 or WP_000224877.1).
- Guanine + H2O + H+ → Ammonium + Xanthine in the cytosol. Guanine Deaminase (EC 3.5.4.3), encoded by (WP_001295158.1 or ECO103_RS28290 or ECO103_RS18210) or (WP_000567490.1 or ECO103_RS09235).
- Diphosphate + Xanthosine 5-phosphate ⇌ 5-Phospho-alpha-D-ribose 1-diphosphate + Xanthine in the cytosol. Xanthine phosphoribosyltransferase, reversible (EC 2.4.2.22, 2.4.2.8), encoded by ECO103_RS00640 or ECO103_RS01330 or WP_001291990.1.
- H2O + NAD+ + Xanthine → H+ + NADH + Urate in the cytosol. Xanthine:NAD+ Oxidoreductase (EC 1.17.1.4), encoded by ECO103_RS01380 or (ECO103_RS18130 and ECO103_RS18135 and ECO103_RS18125).
- Guanosine + phosphate ⇌ Guanine + alpha-D-Ribose 1-phosphate in the cytosol. Purine-Nucleoside Phosphorylase (Guanosine) (EC 2.4.2.1, 2.4.2.15), encoded by ECO103_RS27850 or ECO103_RS15455 or (WP_000084573.1 or WP_000224877.1).
- Nebularine + phosphate ⇌ Purine + alpha-D-Ribose 1-phosphate in the cytosol. Purine nucleoside:orthophosphate ribosyltransferase, encoded by WP_000224877.1 or WP_000084573.1.
- Adenosine + H2O → Adenine + D-ribose in the cytosol. adenosine hydrolase (EC 3.2.2.8), encoded by ECO103_RS13910 or ECO103_RS00155.
- Allantoin + H2O → allantoate + H+ in the cytosol. allantoinase (EC 3.5.2.5), encoded by ECO103_RS02530.
- H2O + IMP → Inosine + phosphate in the cytosol. 5-Nucleotidase (IMP) (EC 3.1.3.5, 3.1.3.99), encoded by ECO103_RS02385.
- NAD+ + (-)-Ureidoglycolate → H+ + NADH + Oxalureate in the cytosol. ureidoglycolate dehydrogenase (EC 1.1.1.154), encoded by (WP_000703894.1 or ECO103_RS02555) or (ECO103_RS02555 or WP_000703894.1).
- NADP+ + (-)-Ureidoglycolate ⇌ H+ + NADPH + Oxalureate in the cytosol. (S)-urdglyc[c]:nad[c]P+ oxidoreductase (EC 1.1.1.154), encoded by (ECO103_RS02555 or WP_000703894.1) or (WP_000703894.1 or ECO103_RS02555).

Genes: ECO103_RS02580, ECO103_RS02585, ECO103_RS05870, WP_000126556.1, WP_000567490.1, ECO103_RS09235, ECO103_RS13910, ECO103_RS00155, ECO103_RS02530, WP_001295158.1, ECO103_RS28290, ECO103_RS18210, ECO103_RS02385, WP_000224877.1, WP_000084573.1, ECO103_RS27850, ECO103_RS15455, WP_000703894.1, ECO103_RS02555, ECO103_RS00640, ECO103_RS01330, WP_001291990.1, ECO103_RS01380, ECO103_RS18130, ECO103_RS18135, ECO103_RS18125